One subsystem of SK_OV_3_Zielinski_2017_core (PhysiCelldFBA/dfba_sbml_models), a genome-scale metabolic model of Homo sapiens: 4 reactions and 5 genes.
The model file names no subsystems; reactions are grouped by the subsystem or pathway that their identifiers have in BiGG, VMH, KEGG or MetaCyc, so a group may be only a fragment of its pathway.

1. glycine C-acetyltransferase, EC 2.3.1.29, 2.3.1.37
   Acetyl-CoA + Glycine ⇌ L-2-Amino-3-oxobutanoate + Coenzyme A  (mitochondrion)
   Genes: GCAT

2. glycine-cleavage complex (lipoylprotein), mitochondrial, EC 1.4.4.2
   Glycine + H+ + Lipoylprotein ⇌ S-Aminomethyldihydrolipoylprotein + CO2  (mitochondrion)
   Genes: AMT and DLD and GCSH and GLDC

3. glycine-cleavage complex (lipoylprotein) irreversible, mitochondrial, EC 2.1.2.10
   S-Aminomethyldihydrolipoylprotein + 5,6,7,8-Tetrahydrofolate → Dihydrolipolprotein + 5,10-Methylenetetrahydrofolate + Ammonium  (mitochondrion)
   Genes: AMT and DLD and GCSH and GLDC

4. glycine-cleavage complex (lipoylprotein), mitochondrial, EC 1.8.1.4
   Dihydrolipolprotein + Nicotinamide adenine dinucleotide ⇌ H+ + Lipoylprotein + Nicotinamide adenine dinucleotide - reduced  (mitochondrion)
   Genes: AMT and DLD and GCSH and GLDC

Genes: AMT, DLD, GCSH, GLDC, GCAT

Subsystem: Glycine, serine and threonine metabolism